AGORA2 Ruminococcaceae nov ERR2221397: Histidine metabolism
Organism: Ruminococcaceae nov ERR2221397
8 reactions and 7 genes.

- ATP + 5-Phospho-alpha-D-ribose 1-diphosphate -> Diphosphate + 1-(5-Phosphoribosyl)-ATP in the cytosol. ATP phosphoribosyltransferase (EC 2.4.2.17), encoded by ERR2221397.contigs.RAST.CDS.1225.
- H2O + 1-(5-Phosphoribosyl)-ATP -> H+ + Diphosphate + 1-(5-Phosphoribosyl)-AMP in the cytosol. phosphoribosyl-ATP pyrophosphatase (EC 3.6.1.31), encoded by ERR2221397.contigs.RAST.CDS.1227 and ERR2221397.contigs.RAST.CDS.1227.
- H2O + 1-(5-Phosphoribosyl)-AMP -> 1-(5-Phosphoribosyl)-5-[(5-phosphoribosylamino)methylideneamino]imidazole-4-carboxamide in the cytosol. phosphoribosyl-AMP cyclohydrolase (EC 3.5.4.19), encoded by ERR2221397.contigs.RAST.CDS.1227 and ERR2221397.contigs.RAST.CDS.1227.
- 1-(5-Phosphoribosyl)-5-[(5-phosphoribosylamino)methylideneamino]imidazole-4-carboxamide <-> 5-[(5-phospho-1-deoxyribulos-1-ylamino)methylideneamino]-1-(5-phosphoribosyl)imidazole-4-carboxamide in the cytosol. 1-(5-phosphoribosyl)-5-[(5-phosphoribosylamino)methylideneamino)imidazole-4-carboxamide isomerase (EC 5.3.1.16), encoded by ERR2221397.contigs.RAST.CDS.1226.
- L-glutamine + 5-[(5-phospho-1-deoxyribulos-1-ylamino)methylideneamino]-1-(5-phosphoribosyl)imidazole-4-carboxamide -> 5-Amino-1-(5-Phospho-D-ribosyl)imidazole-4-carboxamide + D-erythro-1-(Imidazol-4-yl)glycerol 3-phosphate + L-glutamate + H+ in the cytosol. Imidazole-glycerol-3-phosphate synthase (EC 2.4.2.-), encoded by ERR2221397.contigs.RAST.CDS.1277 and ERR2221397.contigs.RAST.CDS.1276.
- D-erythro-1-(Imidazol-4-yl)glycerol 3-phosphate -> H2O + 3-(Imidazol-4-yl)-2-oxopropyl phosphate in the cytosol. imidazoleglycerol-phosphate dehydratase (EC 4.2.1.19), encoded by ERR2221397.contigs.RAST.CDS.1299.
- L-Histidinol + NAD+ <-> H+ + L-Histidinal + NADH in the cytosol. L-histidinol:NAD+ oxidoreductase, encoded by ERR2221397.contigs.RAST.CDS.1300.
- H2O + L-Histidinal + NAD+ -> 2 H+ + L-histidine + NADH in the cytosol. L-histidinal:NAD+ oxidoreductase, encoded by ERR2221397.contigs.RAST.CDS.1300.

Genes: ERR2221397.contigs.RAST.CDS.1225, ERR2221397.contigs.RAST.CDS.1300, ERR2221397.contigs.RAST.CDS.1277, ERR2221397.contigs.RAST.CDS.1276, ERR2221397.contigs.RAST.CDS.1299, ERR2221397.contigs.RAST.CDS.1227, ERR2221397.contigs.RAST.CDS.1226